One subsystem of Model Exported from COBRA Toolbox (emilpaulitz/PCM), a genome-scale metabolic model of an organism or community that the file does not name: 8 reactions and 48 genes.

- NADH + H+, proton + 2 Monodehydroascorbate => NAD+ + 2 Ascorbate in the chloroplast. NADH:monodehydroascorbate oxidoreductase (EC 1.6.5.4), encoded by ATBur_0_1G56680.
- Hydrogen peroxide + Ascorbate => 2 H2O, water + Dehydroascorbate in the chloroplast. L-ascorbate:hydrogen-peroxide oxidoreductase (EC 1.11.1.11), encoded by ATBur_0_1G69450 or ATBur_0_4G16030.
- 2 H2O, water [chloroplast] + 4 H+, proton [chloroplast] + 4 Photon [chloroplast] + 2 Plastoquinone-9 [chloroplast] => O2, oxygen [chloroplast] + 2 Plastoquinol-9 [chloroplast] + 4 H+, proton [thylakoidLumen]. photosystem II (EC 1.10.3.9), encoded by (ATBur_0_1G15490 and ATBur_0_1G42440 and ATBur_0_1G60250 and ATBur_0_1G70940 and ATBur_0_2G13870 and ATBur_0_2G29520 and ATBur_0_3G30320 and ATBur_0_3G46190 and ATBur_0_4G14090 and AtCg00020 and AtCg00070 and AtCg00080 and AtCg00220 and AtCg00270 and AtCg00280 and AtCg00300 and AtCg00550 and AtCg00560 and AtCg00570 and AtCg00580 and AtCg00680 and AtCg00690 and AtCg00700 and AtCg00710) or (ATBur_0_1G15490 and ATBur_0_1G42440 and ATBur_0_1G60250 and ATBur_0_1G70940 and ATBur_0_2G13870 and ATBur_0_2G29520 and ATBur_0_3G30320 and ATBur_0_3G46190 and ATBur_0_4G28370 and AtCg00020 and AtCg00070 and AtCg00080 and AtCg00220 and AtCg00270 and AtCg00280 and AtCg00300 and AtCg00550 and AtCg00560 and AtCg00570 and AtCg00580 and AtCg00680 and AtCg00690 and AtCg00700 and AtCg00710) or (ATBur_0_1G15490 and ATBur_0_1G42440 and ATBur_0_1G60250 and ATBur_0_1G70940 and ATBur_0_2G13870 and ATBur_0_2G29520 and ATBur_0_3G30320 and ATBur_0_4G14090 and ATBur_0_5G65270 and AtCg00020 and AtCg00070 and AtCg00080 and AtCg00220 and AtCg00270 and AtCg00280 and AtCg00300 and AtCg00550 and AtCg00560 and AtCg00570 and AtCg00580 and AtCg00680 and AtCg00690 and AtCg00700 and AtCg00710) or (ATBur_0_1G15490 and ATBur_0_1G42440 and ATBur_0_1G60250 and ATBur_0_1G70940 and ATBur_0_2G13870 and ATBur_0_2G29520 and ATBur_0_3G30320 and ATBur_0_4G28370 and ATBur_0_5G65270 and AtCg00020 and AtCg00070 and AtCg00080 and AtCg00220 and AtCg00270 and AtCg00280 and AtCg00300 and AtCg00550 and AtCg00560 and AtCg00570 and AtCg00580 and AtCg00680 and AtCg00690 and AtCg00700 and AtCg00710).
- 2 H+, proton + 2 Superoxide <=> O2, oxygen + Hydrogen peroxide in the chloroplast. superoxide:superoxide oxidoreductase (EC 1.15.1.1), encoded by ATBur_0_2G27310.
- O2, oxygen + Reduced ferredoxin => Oxidized ferredoxin + Superoxide in the chloroplast. Mehler reaction, oxygen reduction from PSI (EC 1.97.1.12), encoded by (ATBur_0_1G12070 and ATBur_0_1G17180 and ATBur_0_1G36960 and ATBur_0_1G37860 and ATBur_0_1G47470 and ATBur_0_1G50670 and ATBur_0_2G19950 and ATBur_0_2G45470 and ATBur_0_4G19890 and ATBur_0_5G62670 and AtCg00340 and AtCg00350 and AtCg00510 and AtCg00630 and AtCg01060) or (ATBur_0_1G12070 and ATBur_0_1G17180 and ATBur_0_1G36960 and ATBur_0_1G37860 and ATBur_0_1G50670 and ATBur_0_2G19950 and ATBur_0_2G45470 and ATBur_0_3G25330 and ATBur_0_4G19890 and ATBur_0_5G62670 and AtCg00340 and AtCg00350 and AtCg00510 and AtCg00630 and AtCg01060) or (ATBur_0_1G12070 and ATBur_0_1G17180 and ATBur_0_1G36960 and ATBur_0_1G37860 and ATBur_0_1G47470 and ATBur_0_1G50670 and ATBur_0_2G45470 and ATBur_0_4G19890 and ATBur_0_4G36030 and ATBur_0_5G62670 and AtCg00340 and AtCg00350 and AtCg00510 and AtCg00630 and AtCg01060) or (ATBur_0_1G17180 and ATBur_0_1G36960 and ATBur_0_1G37860 and ATBur_0_1G47470 and ATBur_0_1G50670 and ATBur_0_2G19950 and ATBur_0_2G45470 and ATBur_0_4G12970 and ATBur_0_4G19890 and ATBur_0_5G62670 and AtCg00340 and AtCg00350 and AtCg00510 and AtCg00630 and AtCg01060) or (ATBur_0_1G12070 and ATBur_0_1G17180 and ATBur_0_1G36960 and ATBur_0_1G37860 and ATBur_0_1G50670 and ATBur_0_2G45470 and ATBur_0_3G25330 and ATBur_0_4G19890 and ATBur_0_4G36030 and ATBur_0_5G62670 and AtCg00340 and AtCg00350 and AtCg00510 and AtCg00630 and AtCg01060) or (ATBur_0_1G17180 and ATBur_0_1G36960 and ATBur_0_1G37860 and ATBur_0_1G50670 and ATBur_0_2G19950 and ATBur_0_2G45470 and ATBur_0_3G25330 and ATBur_0_4G12970 and ATBur_0_4G19890 and ATBur_0_5G62670 and AtCg00340 and AtCg00350 and AtCg00510 and AtCg00630 and AtCg01060) or (ATBur_0_1G17180 and ATBur_0_1G36960 and ATBur_0_1G37860 and ATBur_0_1G47470 and ATBur_0_1G50670 and ATBur_0_2G45470 and ATBur_0_4G12970 and ATBur_0_4G19890 and ATBur_0_4G36030 and ATBur_0_5G62670 and AtCg00340 and AtCg00350 and AtCg00510 and AtCg00630 and AtCg01060) or (ATBur_0_1G17180 and ATBur_0_1G36960 and ATBur_0_1G37860 and ATBur_0_1G50670 and ATBur_0_2G45470 and ATBur_0_3G25330 and ATBur_0_4G12970 and ATBur_0_4G19890 and ATBur_0_4G36030 and ATBur_0_5G62670 and AtCg00340 and AtCg00350 and AtCg00510 and AtCg00630 and AtCg01060).
- Oxidized ferredoxin + Photon + Reduced plastocyanin => Reduced ferredoxin + Oxidized plastocyanin in the chloroplast. photosystem I (EC 1.97.1.12), encoded by (ATBur_0_1G12070 and ATBur_0_1G17180 and ATBur_0_1G36960 and ATBur_0_1G37860 and ATBur_0_1G47470 and ATBur_0_1G50670 and ATBur_0_2G19950 and ATBur_0_2G45470 and ATBur_0_4G19890 and ATBur_0_5G62670 and AtCg00340 and AtCg00350 and AtCg00510 and AtCg00630 and AtCg01060) or (ATBur_0_1G12070 and ATBur_0_1G17180 and ATBur_0_1G36960 and ATBur_0_1G37860 and ATBur_0_1G50670 and ATBur_0_2G19950 and ATBur_0_2G45470 and ATBur_0_3G25330 and ATBur_0_4G19890 and ATBur_0_5G62670 and AtCg00340 and AtCg00350 and AtCg00510 and AtCg00630 and AtCg01060) or (ATBur_0_1G12070 and ATBur_0_1G17180 and ATBur_0_1G36960 and ATBur_0_1G37860 and ATBur_0_1G47470 and ATBur_0_1G50670 and ATBur_0_2G45470 and ATBur_0_4G19890 and ATBur_0_4G36030 and ATBur_0_5G62670 and AtCg00340 and AtCg00350 and AtCg00510 and AtCg00630 and AtCg01060) or (ATBur_0_1G17180 and ATBur_0_1G36960 and ATBur_0_1G37860 and ATBur_0_1G47470 and ATBur_0_1G50670 and ATBur_0_2G19950 and ATBur_0_2G45470 and ATBur_0_4G12970 and ATBur_0_4G19890 and ATBur_0_5G62670 and AtCg00340 and AtCg00350 and AtCg00510 and AtCg00630 and AtCg01060) or (ATBur_0_1G12070 and ATBur_0_1G17180 and ATBur_0_1G36960 and ATBur_0_1G37860 and ATBur_0_1G50670 and ATBur_0_2G45470 and ATBur_0_3G25330 and ATBur_0_4G19890 and ATBur_0_4G36030 and ATBur_0_5G62670 and AtCg00340 and AtCg00350 and AtCg00510 and AtCg00630 and AtCg01060) or (ATBur_0_1G17180 and ATBur_0_1G36960 and ATBur_0_1G37860 and ATBur_0_1G50670 and ATBur_0_2G19950 and ATBur_0_2G45470 and ATBur_0_3G25330 and ATBur_0_4G12970 and ATBur_0_4G19890 and ATBur_0_5G62670 and AtCg00340 and AtCg00350 and AtCg00510 and AtCg00630 and AtCg01060) or (ATBur_0_1G17180 and ATBur_0_1G36960 and ATBur_0_1G37860 and ATBur_0_1G47470 and ATBur_0_1G50670 and ATBur_0_2G45470 and ATBur_0_4G12970 and ATBur_0_4G19890 and ATBur_0_4G36030 and ATBur_0_5G62670 and AtCg00340 and AtCg00350 and AtCg00510 and AtCg00630 and AtCg01060) or (ATBur_0_1G17180 and ATBur_0_1G36960 and ATBur_0_1G37860 and ATBur_0_1G50670 and ATBur_0_2G45470 and ATBur_0_3G25330 and ATBur_0_4G12970 and ATBur_0_4G19890 and ATBur_0_4G36030 and ATBur_0_5G62670 and AtCg00340 and AtCg00350 and AtCg00510 and AtCg00630 and AtCg01060).
- 2 Monodehydroascorbate <=> Ascorbate + Dehydroascorbate in the chloroplast. rxn02280 (EC 1.11.1.11), encoded by ATBur_0_1G69450 or ATBur_0_4G16030.
- Hydrogen peroxide + 2 Ascorbate => 2 H2O, water + 2 Monodehydroascorbate in the chloroplast. L-ascorbate peroxidase (EC 1.11.1.11), encoded by ATBur_0_1G69450 or ATBur_0_4G16030.

Genes: ATBur_0_1G56680, ATBur_0_2G27310, ATBur_0_1G69450, ATBur_0_4G16030, ATBur_0_1G12070, ATBur_0_1G17180, ATBur_0_1G36960, ATBur_0_1G37860, ATBur_0_1G47470, ATBur_0_1G50670, ATBur_0_2G19950, ATBur_0_2G45470, ATBur_0_4G19890, ATBur_0_5G62670, AtCg00340, AtCg00350, AtCg00510, AtCg00630, AtCg01060, ATBur_0_3G25330, ATBur_0_4G36030, ATBur_0_4G12970, ATBur_0_1G15490, ATBur_0_1G42440, ATBur_0_1G60250, ATBur_0_1G70940, ATBur_0_2G13870, ATBur_0_2G29520, ATBur_0_3G30320, ATBur_0_3G46190, ATBur_0_4G14090, AtCg00020, AtCg00070, AtCg00080, AtCg00220, AtCg00270, AtCg00280, AtCg00300, AtCg00550, AtCg00560, AtCg00570, AtCg00580, AtCg00680, AtCg00690, AtCg00700, AtCg00710, ATBur_0_4G28370, ATBur_0_5G65270

Subsystem: Water-water cycle